AGORA 1.03 Rhodococcus erythropolis PR4: Purine catabolism
Organism: Rhodococcus erythropolis PR4
15 reactions and 17 genes.

1. 5aizc decarboxylase
   5-amino-1-(5-phospho-D-ribosyl)imidazole-4-carboxylate + H+ => 5-amino-1-(5-phospho-D-ribosyl)imidazole + CO2  (cytosol)
   Genes: (g.461.peg.1676 and g.461.peg.1976) or g.461.peg.1976 or g.461.peg.1676

2. Adenosine Deaminase, EC 3.5.4.4
   Adenosine + H2O + H+ => Inosine + Ammonium  (cytosol)
   Genes: g.461.peg.1494 or g.461.peg.4409

3. Purine-Nucleoside Phosphorylase (Inosine), EC 2.4.2.1, 2.4.2.15
   Inosine + phosphate <=> Hypoxanthine + alpha-D-Ribose 1-phosphate  (cytosol)
   Genes: g.461.peg.1517

4. Purine-Nucleoside Phosphorylase (Deoxyinosine), EC 2.4.2.1, 2.4.2.4
   Deoxyinosine + phosphate <=> 2-Deoxy-D-ribose 1-phosphate + Hypoxanthine  (cytosol)
   Genes: g.461.peg.1517

5. Purine-Nucleoside Phosphorylase (Deoxyadenosine), EC 2.4.2.1
   2-deoxyadenosine + phosphate <=> 2-Deoxy-D-ribose 1-phosphate + Adenine  (cytosol)
   Genes: g.461.peg.1517

6. Purine-Nucleoside Phosphorylase (Deoxyguanosine), EC 2.4.2.1, 2.4.2.4
   Deoxyguanosine + phosphate <=> 2-Deoxy-D-ribose 1-phosphate + Guanine  (cytosol)
   Genes: g.461.peg.1517

7. Guanine Deaminase, EC 3.5.4.3
   Guanine + H2O + H+ => Ammonium + Xanthine  (cytosol)
   Genes: (g.461.peg.1085 or g.461.peg.4808) or (g.461.peg.1494 or g.461.peg.4409)

8. xanthine phosphoribosyltransferase, EC 2.4.2.22, 2.4.2.8
   5-Phospho-alpha-D-ribose 1-diphosphate + Xanthine => Diphosphate + Xanthosine 5-phosphate  (cytosol)
   Genes: g.461.peg.979

9. Xanthine:NAD+ Oxidoreductase
   H2O + NAD+ + Xanthine => H+ + NADH + Urate  (cytosol)
   Genes: (g.461.peg.1139 or g.461.peg.3042) and unknown genes

10. urate[c]:oxygen oxidoreductase, EC 1.7.3.3
   H2O + O2 + Urate <=> 5-Hydroxyisourate + Hydrogen peroxide  (cytosol)
   Genes: g.461.peg.1577 or g.461.peg.657

11. Purine-Nucleoside Phosphorylase (Guanosine), EC 2.4.2.1, 2.4.2.15
   Guanosine + phosphate <=> Guanine + alpha-D-Ribose 1-phosphate  (cytosol)
   Genes: g.461.peg.1517

12. adenosine hydrolase, EC 3.2.2.1, 3.2.2.7, 3.2.2.8
   Adenosine + H2O => Adenine + D-ribose  (cytosol)
   Genes: g.461.peg.2398 or g.461.peg.1968

13. Allantoate amidinohydrolase
   allantoate + H2O <=> (-)-Ureidoglycolate + Urea  (cytosol)
   Genes: g.461.peg.4826

14. Ureidoglycine aminohydrolase
   H2O + Ureidoglycine <=> Ammonium + (-)-Ureidoglycolate  (cytosol)
   Genes: g.461.peg.4980

15. 5-Nucleotidase (IMP), EC 3.1.3.5, 3.1.3.99
   H2O + IMP => Inosine + phosphate  (cytosol)
   Genes: g.461.peg.6232